A KEGG organism pathway
Organism: Mycobacterium tuberculosis variant bovis AF2122/97 (Prokaryotes > Bacteria > Actinomycetota > Mycobacterium)
Derived from the reference map by orthology, which does not show that the pathway is active here.

## Reaction sequence 1 (genes listed for only part of it)
Step 1: GTP => 2,5-Diamino-6-(5-phospho-D-ribosylamino)pyrimidin-4(3H)-one. GTP + 4 H2O <=> Formate + 2,5-Diamino-6-(5-phospho-D-ribosylamino)pyrimidin-4(3H)-one + 2 Orthophosphate (R00425, EC 3.5.4.25). Catalysed by 3,4-dihydroxy 2-butanone 4-phosphate synthase / GTP cyclohydrolase II: ribA1 (BQ2027_MB1975), ribA2 (BQ2027_MB1450).
Step 2: 2,5-Diamino-6-(5-phospho-D-ribosylamino)pyrimidin-4(3H)-one => 5-Amino-6-(5'-phosphoribosylamino)uracil. 2,5-Diamino-6-(5-phospho-D-ribosylamino)pyrimidin-4(3H)-one + H2O <=> 5-Amino-6-(5'-phosphoribosylamino)uracil + Ammonia (R03459, EC 3.5.4.26). Catalysed by diaminohydroxyphosphoribosylaminopyrimidine deaminase / 5-amino-6-(5-phosphoribosylamino)uracil reductase: ribG (BQ2027_MB1444).
Step 3: 5-Amino-6-(5'-phosphoribosylamino)uracil => 5-Amino-6-(5'-phospho-D-ribitylamino)uracil. 5-Amino-6-(5'-phospho-D-ribitylamino)uracil + NADP+ <=> 5-Amino-6-(5'-phosphoribosylamino)uracil + NADPH + H+ (R03458, EC 1.1.1.193). Catalysed by diaminohydroxyphosphoribosylaminopyrimidine deaminase / 5-amino-6-(5-phosphoribosylamino)uracil reductase: ribG.
Step 4: 5-Amino-6-(5'-phospho-D-ribitylamino)uracil => 5-Amino-6-(1-D-ribitylamino)uracil. Reaction R07280. No gene is listed for this step.
Step 5: New starting compound: D-Ribulose 5-phosphate => L-3,4-Dihydroxybutan-2-one 4-phosphate. D-Ribulose 5-phosphate <=> L-3,4-Dihydroxybutan-2-one 4-phosphate + Formate (R07281, EC 4.1.99.12). Catalysed by 3,4-dihydroxy 2-butanone 4-phosphate synthase / GTP cyclohydrolase II: ribA1, ribA2.
Step 6: 5-Amino-6-(1-D-ribitylamino)uracil + L-3,4-Dihydroxybutan-2-one 4-phosphate => 6,7-Dimethyl-8-(D-ribityl)lumazine. 5-Amino-6-(1-D-ribitylamino)uracil + L-3,4-Dihydroxybutan-2-one 4-phosphate <=> 6,7-Dimethyl-8-(D-ribityl)lumazine + 2 H2O + Orthophosphate (R04457, EC 2.5.1.78). Catalysed by 6,7-dimethyl-8-ribityllumazine synthase: ribH (BQ2027_MB1451).
Step 7: 6,7-Dimethyl-8-(D-ribityl)lumazine => Riboflavin. 2 6,7-Dimethyl-8-(D-ribityl)lumazine <=> Riboflavin + 5-Amino-6-(1-D-ribitylamino)uracil (R00066, EC 2.5.1.9). Catalysed by riboflavin synthase: ribC (BQ2027_MB1447).
Step 8: Riboflavin => FMN. ATP + Riboflavin <=> ADP + FMN (R00549, EC 2.7.1.26). Catalysed by riboflavin kinase / FMN adenylyltransferase: ribF (BQ2027_MB2809C).
Step 9: FMN => FAD. ATP + FMN <=> Diphosphate + FAD (R00161, EC 2.7.7.2). Catalysed by riboflavin kinase / FMN adenylyltransferase: ribF.

## Further reactions
- Reduced FMN => Dimethylbenzimidazole. Reduced FMN + Oxygen <=> Dimethylbenzimidazole + D-Erythrose 4-phosphate + H2O (R09083, EC 1.13.11.79). Catalysed by 5,6-dimethylbenzimidazole synthase: BQ2027_MB0314.

Name of this pathway: Riboflavin metabolism - Mycobacterium tuberculosis variant bovis AF2122/97
KEGG pathway mbo00740
Class: Metabolism > Metabolism of cofactors and vitamins
